Amino Acid Metabolism in Ralstonia pseudosolanacearum GMI1000
Subsystem of Draft network merged draft, a genome-scale metabolic model of Ralstonia pseudosolanacearum GMI1000. It holds 3 reactions.
The model file names no subsystems; reactions are grouped by the subsystem or pathway that their identifiers have in BiGG, VMH, KEGG or MetaCyc, so a group may be only a fragment of its pathway.

1. PUTA3, EC 1.2.1.88, 1.5.1.12
   NAD+ + H2O + L-Glutamate 5-semialdehyde => 2 H+ + NADH + L-Glutamate  (cytosol)

2. Ornithine transacetylase, EC 2.3.1.35
   N2-Acetyl-L-ornithine + L-Glutamate <=> N-Acetyl-L-glutamate + Ornithine  (cytosol)

3. L-alanine dehydrogenase, EC 1.4.1.1
   NAD+ + L-Alanine + H2O => H+ + NADH + Ammonium + Pyruvate  (cytosol)